# Nitrogen cycle - Pseudomonas poae
KEGG pathway ppz01310
Organism: Pseudomonas poae (Prokaryotes > Bacteria > other Gammaproteobacteria > Pseudomonas)
The steps and any description are KEGG's general ones. This genome's genes are matched to them by orthology.
Class: Pathway map

[Assimilatory nitrate reduction, nitrate => ammonia (module M00531, complete in this genome)]
1) Nitrate => Nitrite. Nitrite + Acceptor + H2O <=> Nitrate + Reduced acceptor (R00798, EC 1.7.99.-). Catalysed by assimilatory nitrate reductase catalytic subunit: H045_13950.
2) Nitrite => Ammonia. Ammonia + 3 NAD+ + 2 H2O <=> Nitrite + 3 NADH + 3 H+ (R00787, EC 1.7.1.4). Catalysed by nitrite reductase [NAD(P)H] small subunit: H045_13945; nitrite reductase [NAD(P)H] large subunit: H045_13940. Alternatively: Ammonia + 3 NADP+ + 2 H2O <=> Nitrite + 3 NADPH + 3 H+ (R00789, EC 1.7.1.4). Catalysed by nitrite reductase [NAD(P)H] small subunit: H045_13945; nitrite reductase [NAD(P)H] large subunit: H045_13940.

[Modules complete in this genome]
* Assimilatory nitrate reduction, nitrate => ammonia (M00531)
